One subsystem of filtered-Reactions.tbl (DriesClose/Validation-PaRMMoSaHN), a genome-scale metabolic model of an organism or community that the file does not name: 3 reactions and 3 genes.

1. L-Tryptophan:2-oxoglutarate aminotransferase, EC 2.6.1.1, 2.6.1.57, 2.6.1.27
   2-Oxoglutarate + L-Tryptophan <=> L-Glutamate + Indolepyruvate  (cytosol)
   Genes: KDHFCO_00365 or KDHFCO_00920 or KDHFCO_10455

2. L-Phenylalanine:2-oxoglutarate aminotransferase, EC 2.6.1.1, 2.6.1.57, 2.6.1.27
   2-Oxoglutarate + L-Phenylalanine <=> L-Glutamate + Phenylpyruvate  (cytosol)
   Genes: KDHFCO_00365 or KDHFCO_00920 or KDHFCO_10455

3. 5-Hydroxy-L-tryptophan:2-oxoglutarate aminotransferase, EC 2.6.1.1, 2.6.1.57, 2.6.1.27
   2-Oxoglutarate + 5-Hydroxy-L-tryptophan <=> L-Glutamate + 5-Hydroxyindolepyruvate  (cytosol)
   Genes: KDHFCO_00365 or KDHFCO_00920 or KDHFCO_10455

Genes: KDHFCO_00365, KDHFCO_00920, KDHFCO_10455

Subsystem: L-phenylalanine biosynthesis I